06_mko_excel_model (xinlia/BuildGEM): Tyrosine, Tryptophan, and Phenylalanine Metabolism
Organism: Methylomonas koyamae
19 reactions.
The model file names no subsystems; reactions are grouped by the subsystem or pathway that their identifiers have in BiGG, VMH, KEGG or MetaCyc, so a group may be only a fragment of its pathway.

reaction | equation | compartment | EC | gene rule | PMID
3-deoxy-D-arabino-heptulosonate 7-phosphate synthetase | D-Erythrose 4-phosphate + H2O + Phosphoenolpyruvate => 2-Dehydro-3-deoxy-D-arabino-heptonate 7-phosphate + Phosphate | cytosol | 2.5.1.54 | - | -
3-dehydroquinate synthase | 2-Dehydro-3-deoxy-D-arabino-heptonate 7-phosphate => 3-Dehydroquinate + Phosphate | cytosol | 4.2.3.4 | - | -
3-dehydroquinate dehydratase, irreversible | 3-Dehydroquinate => 3-Dehydroshikimate + H2O | cytosol | 4.2.1.10 | - | -
Shikimate dehydrogenase | 3-Dehydroshikimate + H+ + NADPH <=> Shikimate + NADP+ | cytosol | 1.1.1.25, 1.1.1.282 | - | -
Shikimate kinase | ATP + Shikimate => ADP + H+ + Shikimate 5-phosphate | cytosol | 2.7.1.71 | - | -
3-phosphoshikimate 1-carboxyvinyltransferase | Shikimate 5-phosphate + Phosphoenolpyruvate <=> 5-O-(1-Carboxyvinyl)-3-phosphoshikimate + Phosphate | cytosol | 2.5.1.19 | - | -
Chorismate synthase | 5-O-(1-Carboxyvinyl)-3-phosphoshikimate => Chorismate + Phosphate | cytosol | 4.2.3.5 | - | -
Anthranilate synthase | Chorismate + L-Glutamine => Anthranilate + L-Glutamate + H+ + Pyruvate | cytosol | 4.1.3.27 | - | -
Anthranilate phosphoribosyltransferase | Anthranilate + 5-Phospho-alpha-D-ribose 1-diphosphate <=> N-(5-Phospho-D-ribosyl)anthranilate + Diphosphate | cytosol | 2.4.2.18 | - | -
Phosphoribosylanthranilate isomerase (irreversible) | N-(5-Phospho-D-ribosyl)anthranilate <=> 1-(2-Carboxyphenylamino)-1-deoxy-D-ribulose 5-phosphate | cytosol | 5.3.1.24 | - | -
Indole-3-glycerol-phosphate synthase | 1-(2-Carboxyphenylamino)-1-deoxy-D-ribulose 5-phosphate + H+ <=> C'-(3-Indolyl)-glycerol 3-phosphate + CO2 + H2O | cytosol | 4.1.1.48 | - | -
Tryptophan synthase (indoleglycerol phosphate) | C'-(3-Indolyl)-glycerol 3-phosphate + L-Serine => L-Tryptophan + Glyceraldehyde 3-phosphate + H2O | cytosol | 4.2.1.20 | - | -
Tryptophan synthase (indoleglycerol phosphate) | C'-(3-Indolyl)-glycerol 3-phosphate <=> Indole + Glyceraldehyde 3-phosphate | cytosol | 4.1.2.8, 4.2.1.20 | - | -
Tryptophan synthase (indole) | Indole + L-Serine => H2O + L-Tryptophan | cytosol | 4.2.1.122, 4.2.1.20 | - | -
Phenylalanine transaminase | 2-Oxoglutarate + L-Phenylalanine <=> L-Glutamate + Phenylpyruvate | cytosol | 2.6.1.1, 2.6.1.5, 2.6.1.57, 2.6.1.9 | - | -
Tyrosine transaminase | L-Tyrosine + 2-Oxoglutarate <=> 3-(4-Hydroxyphenyl)pyruvate + L-Glutamate | cytosol | 2.6.1.1, 2.6.1.5, 2.6.1.57, 2.6.1.9 | - | -
Prephenate dehydrogenase | Prephenate + NAD+ <=> 3-(4-Hydroxyphenyl)pyruvate + CO2 + NADH | cytosol | 1.3.1.12 | - | -
Prephenate dehydratase | H+ + Prephenate <=> Phenylpyruvate + CO2 + H2O | cytosol | 4.2.1.51, 4.2.1.91 | - | -
Chorismate mutase | Chorismate <=> Prephenate | cytosol | 5.4.99.5 | - | -